Cyanoamino acid metabolism - Polaribacter sp. ALD11
KEGG pathway poa00460
Organism: Polaribacter sp. ALD11 (Prokaryotes > Bacteria > Bacteroidota > Polaribacter)
The steps and any description are KEGG's general ones. This genome's genes are matched to them by orthology.
Only part of this genome's gene assignments is listed here.
Class: Metabolism > Metabolism of other amino acids

## Reactions
- L-Asparagine => L-Aspartate. L-Asparagine + H2O <=> L-Aspartate + Ammonia (R00485, EC 3.5.1.1). Catalysed by L-asparaginase: CW731_09235; L-asparaginase / beta-aspartyl-peptidase: CW731_11250.
- 3-Cyano-L-alanine => gamma-Glutamyl-beta-cyanoalanine. 3-Cyano-L-alanine + L-Glutamate <=> gamma-Glutamyl-beta-cyanoalanine + H2O (R03970, EC 2.3.2.2). Catalysed by gamma-glutamyltranspeptidase / glutathione hydrolase: ggt (CW731_06150).
- 3-Aminopropiononitrile => gamma-Glutamyl-beta-aminopropiononitrile. 3-Aminopropiononitrile + L-Glutamate <=> gamma-Glutamyl-beta-aminopropiononitrile + H2O (R03971, EC 2.3.2.2). Catalysed by gamma-glutamyltranspeptidase / glutathione hydrolase: ggt.
- Glycine <=> L-Serine. 5,10-Methylenetetrahydrofolate + Glycine + H2O <=> Tetrahydrofolate + L-Serine (R00945, EC 2.1.2.1). Catalysed by glycine hydroxymethyltransferase: glyA (CW731_02445).
